AGORA 1.03 Acinetobacter calcoaceticus PHEA-2: Unassigned
Organism: Acinetobacter calcoaceticus PHEA-2
6 reactions and 15 genes.

- ATP + proton + propionate -> Propinol adenylate + Diphosphate in the cytosol. Propanoate:CoA ligase (AMP-forming) irreversible, encoded by g.3519.peg.2062 or g.3519.peg.2207 or g.3519.peg.1653 or g.3519.peg.1885.
- Propinol adenylate + Coenzyme A <-> AMP + proton + Propanoyl-CoA in the cytosol. Propinol Adenylate:Coa Ligase (AMP-Forming) Ec:6.2.1.17 Ec:6.2.1.1, encoded by g.3519.peg.1885 or g.3519.peg.2062 or g.3519.peg.2207 or g.3519.peg.1653.
- D-Glyceraldehyde + Water + Nicotinamide adenine dinucleotide <-> D-glycerate + 2 proton + Nicotinamide adenine dinucleotide - reduced in the cytosol. D-Glyceraldehyde:NAD+ Oxidoreductase Ec:1.2.1.3, encoded by g.3519.peg.2048 or g.3519.peg.990 or g.3519.peg.1698 or g.3519.peg.1479 or g.3519.peg.3340 or g.3519.peg.715.
- ATP + D-glycerate -> 3-Phospho-D-glycerate + ADP + proton in the cytosol. ATP:(R)-Glycerate 3-Phosphotransferase Ec:2.7.1.31, encoded by g.3519.peg.1882.
- Isocitrate + Nicotinamide adenine dinucleotide phosphate <-> oxalatosuccinate(3-) + proton + Nicotinamide adenine dinucleotide phosphate - reduced in the cytosol. Isocitrate:NADP+ Oxidoreductase (Decarboxylating) Ec:1.1.1.42, encoded by g.3519.peg.1297 or g.3519.peg.1341 or g.3519.peg.1472 or g.3519.peg.1714.
- oxalatosuccinate(3-) + proton -> 2-Oxoglutarate + carbon dioxide in the cytosol. Oxalosuccinate:NADP+ Oxidoreductase (Decarboxylating) Ec:1.1.1.42, encoded by g.3519.peg.1297 or g.3519.peg.1472 or g.3519.peg.1341 or g.3519.peg.1714.